A KEGG organism pathway
Organism: Pseudomonas sp. KUIN-1 (Prokaryotes > Bacteria > other Gammaproteobacteria > Pseudomonas) (part 2 of 2)
The steps and any description are KEGG's general ones. This genome's genes are matched to them by orthology.

## Reaction sequence 12
4. 7,8-Diaminononanoate => Dethiobiotin. ATP + 7,8-Diaminononanoate + CO2 <=> ADP + Orthophosphate + Dethiobiotin (R03182, EC 6.3.3.3). Catalysed by dethiobiotin synthetase: bioD (KUIN1_46860).
5. Dethiobiotin => Biotin. Dethiobiotin + Sulfur donor + 2 S-Adenosyl-L-methionine + 2 e- + 2 H+ <=> Biotin + 2 L-Methionine + 2 5'-Deoxyadenosine (R01078, EC 2.8.1.6). Catalysed by biotin synthase: bioB (KUIN1_46900).

## Reaction sequence 13
1. GTP => (8S)-3',8-Cyclo-7,8-dihydroguanosine 5'-triphosphate. GTP + S-Adenosyl-L-methionine + Reduced acceptor <=> (8S)-3',8-Cyclo-7,8-dihydroguanosine 5'-triphosphate + 5'-Deoxyadenosine + L-Methionine + Acceptor (R09394, EC 4.1.99.22). Catalysed by GTP 3',8-cyclase: moaA (KUIN1_23140).
2. (8S)-3',8-Cyclo-7,8-dihydroguanosine 5'-triphosphate => Precursor Z. (8S)-3',8-Cyclo-7,8-dihydroguanosine 5'-triphosphate + H2O <=> Precursor Z + Diphosphate (R11372, EC 4.6.1.17). Catalysed by cyclic pyranopterin monophosphate synthase: moaC (KUIN1_11080).
3. Precursor Z => Molybdopterin. Precursor Z + 2 Thiocarboxy-[sulfur-carrier protein] <=> Molybdopterin + 2 Sulfur-carrier protein (R09395, EC 2.8.1.12). Catalysed by molybdopterin synthase catalytic subunit: KUIN1_11100.
4. Molybdopterin => Adenylated molybdopterin. ATP + Molybdopterin <=> Diphosphate + Adenylated molybdopterin (R09726, EC 2.7.7.75). Catalysed by molybdopterin adenylyltransferase: moaB (KUIN1_21270).
5. Adenylated molybdopterin => Molybdoenzyme molybdenum cofactor. Adenylated molybdopterin + Molybdate <=> Molybdoenzyme molybdenum cofactor + AMP + H2O (R09735, EC 2.10.1.1). Catalysed by molybdopterin molybdotransferase: KUIN1_21280.

## Reaction sequence 14
1. IMP => N6-(1,2-Dicarboxyethyl)-AMP. GTP + IMP + L-Aspartate <=> GDP + Orthophosphate + N6-(1,2-Dicarboxyethyl)-AMP (R01135, EC 6.3.4.4). Catalysed by adenylosuccinate synthase: purA (KUIN1_05880).
2. N6-(1,2-Dicarboxyethyl)-AMP => AMP. N6-(1,2-Dicarboxyethyl)-AMP <=> Fumarate + AMP (R01083, EC 4.3.2.2). Catalysed by adenylosuccinate lyase: KUIN1_31460.
3. AMP => ADP. ATP + AMP <=> 2 ADP (R00127, EC 2.7.4.3). Catalysed by adenylate kinase: adk (KUIN1_14020).
4. ADP => ATP. ATP + NDP <=> ADP + Nucleoside triphosphate (R00331, EC 2.7.4.6). Catalysed by nucleoside-diphosphate kinase: ndk.

## Reaction sequence 15
1. Octanoyl-[acp] => [Lipoyl-carrier protein E2]-N6-octanoyl-L-lysine. Octanoyl-[acp] + Lipoyl-carrier protein E2 <=> [Lipoyl-carrier protein E2]-N6-octanoyl-L-lysine + Acyl-carrier protein (R12427, EC 2.3.1.181). Catalysed by lipoyl(octanoyl) transferase: lipB (KUIN1_43580).
2. [Lipoyl-carrier protein E2]-N6-octanoyl-L-lysine => Enzyme N6-(dihydrolipoyl)lysine. [Lipoyl-carrier protein E2]-N6-octanoyl-L-lysine + [Fe-S] cluster scaffold protein carrying a [4Fe-4S]2+ cluster + 2 S-Adenosyl-L-methionine + 2 Reduced [2Fe-2S] ferredoxin + 8 H+ <=> Enzyme N6-(dihydrolipoyl)lysine + [Fe-S] cluster scaffold protein + 2 Hydrogen sulfide + 4 Fe2+ + 2 L-Methionine + 2 5'-Deoxyadenosine + 2 Oxidized [2Fe-2S] ferredoxin (R12423, EC 2.8.1.8). Catalysed by lipoyl synthase: lipA (KUIN1_43570).
3. From the substrate of step 1: Octanoyl-[acp] => [Glycine cleavage system H]-N6-octanoyl-L-lysine. Octanoyl-[acp] + Glycine cleavage system H <=> [Glycine cleavage system H]-N6-octanoyl-L-lysine + Acyl-carrier protein (R12428, EC 2.3.1.181). Catalysed by lipoyl(octanoyl) transferase: lipB.
4. [Glycine cleavage system H]-N6-octanoyl-L-lysine => Dihydrolipoylprotein. [Glycine cleavage system H]-N6-octanoyl-L-lysine + [Fe-S] cluster scaffold protein carrying a [4Fe-4S]2+ cluster + 2 S-Adenosyl-L-methionine + 2 Reduced [2Fe-2S] ferredoxin + 8 H+ <=> Dihydrolipoylprotein + [Fe-S] cluster scaffold protein + 2 Hydrogen sulfide + 4 Fe2+ + 2 L-Methionine + 2 5'-Deoxyadenosine + 2 Oxidized [2Fe-2S] ferredoxin (R12424, EC 2.8.1.8). Catalysed by lipoyl synthase: lipA.

## Reaction sequence 16
1. L-Glutamate => gamma-L-Glutamyl-L-cysteine. ATP + L-Glutamate + L-Cysteine <=> ADP + Orthophosphate + gamma-L-Glutamyl-L-cysteine (R00894, EC 6.3.2.2). Catalysed by glutamate---cysteine ligase: gshA (KUIN1_02580).
2. gamma-L-Glutamyl-L-cysteine => Glutathione. ATP + gamma-L-Glutamyl-L-cysteine + Glycine <=> ADP + Orthophosphate + Glutathione (R00497, EC 6.3.2.3). Catalysed by glutathione synthase: gshB (KUIN1_04980).

## Reaction sequence 17 (genes listed for only part of it)
1. Uroporphyrinogen III => Precorrin 2. Reaction R03194 (cysG, KUIN1_20870, KUIN1_00630), as in step 6 of reaction sequence 6.
2. Precorrin 2 => Sirohydrochlorin. Reaction R03947 (cysG), as in step 7 of reaction sequence 6.
3. Sirohydrochlorin => Cobalt-sirohydrochlorin. Reaction R05807. No gene is listed for this step.
4. Cobalt-sirohydrochlorin => Cobalt-factor III. Cobalt-sirohydrochlorin + S-Adenosyl-L-methionine <=> Cobalt-factor III + S-Adenosyl-L-homocysteine (R05808, EC 2.1.1.151). Catalysed by precorrin-2/cobalt-factor-2 C20-methyltransferase: KUIN1_44150.
5. Cobalt-factor III => Cobalt-precorrin 4. S-Adenosyl-L-methionine + Cobalt-factor III + Reduced acceptor <=> S-Adenosyl-L-homocysteine + Cobalt-precorrin 4 + Acceptor (R11580, EC 2.1.1.272). Catalysed by cobalt-precorrin 5A hydrolase / cobalt-factor III methyltransferase / precorrin-3B C17-methyltransferase: KUIN1_44140.
6. Cobalt-precorrin 4 => Cobalt-precorrin 5A. Cobalt-precorrin 4 + S-Adenosyl-L-methionine <=> Cobalt-precorrin 5A + S-Adenosyl-L-homocysteine (R05810, EC 2.1.1.271). Catalysed by precorrin-4/cobalt-precorrin-4 C11-methyltransferase: KUIN1_29390.
7. Cobalt-precorrin 5A => Cobalt-precorrin 5B. Cobalt-precorrin 5A + H2O <=> Cobalt-precorrin 5B + Acetaldehyde (R07772, EC 3.7.1.12). Catalysed by cobalt-precorrin 5A hydrolase: KUIN1_29380; cobalt-precorrin 5A hydrolase / cobalt-factor III methyltransferase / precorrin-3B C17-methyltransferase: KUIN1_44140.
8. Cobalt-precorrin 5B => Cobalt-precorrin 6. Cobalt-precorrin 5B + S-Adenosyl-L-methionine <=> Cobalt-precorrin 6 + S-Adenosyl-L-homocysteine (R07773, EC 2.1.1.195). Catalysed by cobalt-precorrin-5B (C1)-methyltransferase: cbiD (KUIN1_44190).
9. Cobalt-precorrin 6 => Cobalt-dihydro-precorrin 6. Cobalt-precorrin 6 + NADH + H+ <=> Cobalt-dihydro-precorrin 6 + NAD+ (R05812, EC 1.3.1.106). Catalysed by precorrin-6A/cobalt-precorrin-6A reductase: KUIN1_44200.
10. Cobalt-dihydro-precorrin 6 => Cobalt-precorrin 7. Cobalt-dihydro-precorrin 6 + S-Adenosyl-L-methionine <=> Cobalt-precorrin 7 + S-Adenosyl-L-homocysteine + CO2 (R07774, EC 2.1.1.196). Catalysed by precorrin-6B C5,15-methyltransferase / cobalt-precorrin-6B C5,C15-methyltransferase: KUIN1_44180; cobalt-precorrin-6B (C15)-methyltransferase: KUIN1_30190.
11. Cobalt-precorrin 7 => Cobalt-precorrin 8. Cobalt-precorrin 7 + S-Adenosyl-L-methionine <=> Cobalt-precorrin 8 + S-Adenosyl-L-homocysteine (R07775, EC 2.1.1.289). Catalysed by precorrin-6B C5,15-methyltransferase / cobalt-precorrin-6B C5,C15-methyltransferase: KUIN1_44180.
12. Cobalt-precorrin 8 <=> Cobyrinate (R05814, EC 5.4.99.60). Catalysed by precorrin-8X/cobalt-precorrin-8 methylmutase: cobH (KUIN1_44160).
13. Cobyrinate => Cob(II)yrinate a,c diamide. Cobyrinate + 2 L-Glutamine + 2 ATP + 2 H2O <=> Cob(II)yrinate a,c diamide + 2 L-Glutamate + 2 ADP + 2 Orthophosphate (R05815, EC 6.3.5.11). Catalysed by cobyrinic acid a,c-diamide synthase: cobB_2 (KUIN1_36440).

## Reaction sequence 18
1. Uroporphyrinogen III => Precorrin 2. Reaction R03194 (cysG, KUIN1_20870, KUIN1_00630), as in step 6 of reaction sequence 6.
2. Precorrin 2 => Precorrin 3A. S-Adenosyl-L-methionine + Precorrin 2 <=> S-Adenosyl-L-homocysteine + Precorrin 3A + H+ (R03948, EC 2.1.1.130). Catalysed by precorrin-2/cobalt-factor-2 C20-methyltransferase: KUIN1_44150.
3. Precorrin 3A => Precorrin 3B. Precorrin 3A + Oxygen + NADH + H+ <=> Precorrin 3B + NAD+ + H2O (R05217, EC 1.14.13.83). Catalysed by precorrin-3B synthase: KUIN1_44170.
4. Precorrin 3B => Precorrin 4. S-Adenosyl-L-methionine + Precorrin 3B <=> S-Adenosyl-L-homocysteine + Precorrin 4 (R05180, EC 2.1.1.131). Catalysed by cobalt-precorrin 5A hydrolase / cobalt-factor III methyltransferase / precorrin-3B C17-methyltransferase: KUIN1_44140.
5. Precorrin 4 => Precorrin 5. S-Adenosyl-L-methionine + Precorrin 4 <=> S-Adenosyl-L-homocysteine + Precorrin 5 (R05181, EC 2.1.1.133). Catalysed by precorrin-4/cobalt-precorrin-4 C11-methyltransferase: KUIN1_29390.
6. Precorrin 5 => Precorrin 6X. Precorrin 6X + Acetate + S-Adenosyl-L-homocysteine <=> Precorrin 5 + S-Adenosyl-L-methionine + H2O (R05219, EC 2.1.1.152). Catalysed by precorrin-6A synthase: KUIN1_24370.
7. Precorrin 6X => Precorrin 6Y. Precorrin 6Y + NADP+ <=> Precorrin 6X + NADPH + H+ (R05150, EC 1.3.1.54). Catalysed by precorrin-6A/cobalt-precorrin-6A reductase: KUIN1_44200.
8. Precorrin 6Y => Precorrin 8X. 2 S-Adenosyl-L-methionine + Precorrin 6Y <=> 2 S-Adenosyl-L-homocysteine + Precorrin 8X + CO2 (R05149, EC 2.1.1.132). Catalysed by precorrin-6B C5,15-methyltransferase / cobalt-precorrin-6B C5,C15-methyltransferase: KUIN1_44180.
9. Precorrin 8X <=> Hydrogenobyrinate (R05177, EC 5.4.99.61). Catalysed by precorrin-8X/cobalt-precorrin-8 methylmutase: cobH.
10. Hydrogenobyrinate => Hydrogenobyrinate a,c diamide. Hydrogenobyrinate + 2 L-Glutamine + 2 ATP + 2 H2O <=> Hydrogenobyrinate a,c diamide + 2 Orthophosphate + 2 L-Glutamate + 2 ADP (R05224, EC 6.3.5.9). Catalysed by cobyrinic acid a,c-diamide synthase: cobB_2.
11. Hydrogenobyrinate a,c diamide => Cob(II)yrinate a,c diamide. Hydrogenobyrinate a,c diamide + Cobalt ion + ATP + H2O <=> Cob(II)yrinate a,c diamide + Orthophosphate + ADP + H+ (R05227, EC 6.6.1.2). Catalysed by cobaltochelatase CobN: cobN (KUIN1_29340).

## Reaction sequence 19 (genes listed for only part of it)
1. Sulfur-carrier protein => Adenylyl-[sulfur-carrier protein]. Reaction R07459. No gene is listed for this step.
2. Adenylyl-[sulfur-carrier protein] => Thiocarboxy-[sulfur-carrier protein]. [Enzyme]-S-sulfanylcysteine + Adenylyl-[sulfur-carrier protein] + Reduced acceptor <=> AMP + Thiocarboxy-[sulfur-carrier protein] + [Enzyme]-cysteine + Acceptor (R07461, EC 2.8.1.4). Catalysed by tRNA uracil 4-sulfurtransferase: thiI (KUIN1_48240).
3. New starting compound: Glycine => Iminoglycine. Glycine + Oxygen <=> Iminoglycine + Hydrogen peroxide (R07463, EC 1.4.3.19). Catalysed by glycine oxidase: KUIN1_07350.
4. 1-Deoxy-D-xylulose 5-phosphate + Iminoglycine + Thiocarboxy-[sulfur-carrier protein] => 2-[(2R,5Z)-2-Carboxy-4-methylthiazol-5(2H)-ylidene]ethyl phosphate. 1-Deoxy-D-xylulose 5-phosphate + Iminoglycine + Thiocarboxy-[sulfur-carrier protein] <=> 2-[(2R,5Z)-2-Carboxy-4-methylthiazol-5(2H)-ylidene]ethyl phosphate + Sulfur-carrier protein + 2 H2O (R10247, EC 2.8.1.10). Catalysed by thiazole synthase: thiG (KUIN1_47470).
5. 2-[(2R,5Z)-2-Carboxy-4-methylthiazol-5(2H)-ylidene]ethyl phosphate => 2-(2-Carboxy-4-methylthiazol-5-yl)ethyl phosphate. Reaction R09977. No gene is listed for this step.
6. New starting compound: Aminoimidazole ribotide => 4-Amino-2-methyl-5-(phosphooxymethyl)pyrimidine. Aminoimidazole ribotide + S-Adenosyl-L-methionine <=> 4-Amino-2-methyl-5-(phosphooxymethyl)pyrimidine + 5'-Deoxyadenosine + L-Methionine + Formate + CO (R03472, EC 4.1.99.17). Catalysed by phosphomethylpyrimidine synthase: thiC (KUIN1_05550).
7. 4-Amino-2-methyl-5-(phosphooxymethyl)pyrimidine => 4-Amino-5-hydroxymethyl-2-methylpyrimidine diphosphate. ATP + 4-Amino-2-methyl-5-(phosphooxymethyl)pyrimidine <=> ADP + 4-Amino-5-hydroxymethyl-2-methylpyrimidine diphosphate (R04509, EC 2.7.4.7). Catalysed by hydroxymethylpyrimidine/phosphomethylpyrimidine kinase: KUIN1_43390.
8. 4-Amino-5-hydroxymethyl-2-methylpyrimidine diphosphate + 2-(2-Carboxy-4-methylthiazol-5-yl)ethyl phosphate => Thiamin monophosphate. 4-Amino-5-hydroxymethyl-2-methylpyrimidine diphosphate + 2-(2-Carboxy-4-methylthiazol-5-yl)ethyl phosphate <=> Thiamin monophosphate + Diphosphate + CO2 (R10712, EC 2.5.1.3). Catalysed by thiamine-phosphate pyrophosphorylase: thiE (KUIN1_43400).
9. Thiamin monophosphate => Thiamin diphosphate. ATP + Thiamin monophosphate <=> ADP + Thiamin diphosphate (R00617, EC 2.7.4.16). Catalysed by thiamine-monophosphate kinase: thiL (KUIN1_44590).

## Reaction sequence 20
1. L-Glutamine => Carbamoyl phosphate. 2 ATP + L-Glutamine + HCO3- + H2O <=> 2 ADP + Orthophosphate + L-Glutamate + Carbamoyl phosphate (R00575, EC 6.3.5.5). Catalysed by carbamoyl-phosphate synthase large subunit: KUIN1_41730; carbamoyl-phosphate synthase small subunit: carA (KUIN1_41740).
2. Carbamoyl phosphate => N-Carbamoyl-L-aspartate. Carbamoyl phosphate + L-Aspartate <=> Orthophosphate + N-Carbamoyl-L-aspartate (R01397, EC 2.1.3.2). Catalysed by aspartate carbamoyltransferase catalytic subunit: pyrB (KUIN1_04930).
3. N-Carbamoyl-L-aspartate => (S)-Dihydroorotate. (S)-Dihydroorotate + H2O <=> N-Carbamoyl-L-aspartate (R01993, EC 3.5.2.3). Catalysed by dihydroorotase: pyrC_1 (KUIN1_04920), pyrC_2 (KUIN1_38600).
4. (S)-Dihydroorotate => Orotate. (S)-Dihydroorotate + Quinone <=> Orotate + Hydroquinone (R01868, EC 1.3.5.2). Catalysed by dihydroorotate dehydrogenase: pyrD (KUIN1_20960).
5. Orotate + 5-Phospho-alpha-D-ribose 1-diphosphate => Orotidine 5'-phosphate. Orotidine 5'-phosphate + Diphosphate <=> Orotate + 5-Phospho-alpha-D-ribose 1-diphosphate (R01870, EC 2.4.2.10). Catalysed by orotate phosphoribosyltransferase: pyrE (KUIN1_02160).
6. Orotidine 5'-phosphate => UMP. Orotidine 5'-phosphate <=> UMP + CO2 (R00965, EC 4.1.1.23). Catalysed by orotidine-5'-phosphate decarboxylase: pyrF (KUIN1_18240).

## Reaction sequence 21 (genes listed for only part of it)
1. L-Valine <=> 3-Methyl-2-oxobutanoic acid. L-Valine + 2-Oxoglutarate <=> 3-Methyl-2-oxobutanoic acid + L-Glutamate (R01214, EC 2.6.1.42). Catalysed by branched-chain amino acid aminotransferase: KUIN1_11950.
2. 3-Methyl-2-oxobutanoic acid => 2-Dehydropantoate. 5,10-Methylenetetrahydrofolate + 3-Methyl-2-oxobutanoic acid + H2O <=> Tetrahydrofolate + 2-Dehydropantoate (R01226, EC 2.1.2.11). Catalysed by 3-methyl-2-oxobutanoate hydroxymethyltransferase: panB (KUIN1_08430).
3. 2-Dehydropantoate => (R)-Pantoate. (R)-Pantoate + NADP+ <=> 2-Dehydropantoate + NADPH + H+ (R02472, EC 1.1.1.169). Catalysed by 2-dehydropantoate 2-reductase: KUIN1_20620, KUIN1_40690.
4. New starting compound: L-Aspartate => beta-Alanine. Reaction R00489. No gene is listed for this step.
5. (R)-Pantoate + beta-Alanine => Pantothenate. ATP + (R)-Pantoate + beta-Alanine <=> AMP + Diphosphate + Pantothenate (R02473, EC 6.3.2.1). Catalysed by pantoate--beta-alanine ligase: panC (KUIN1_08420).

## Reaction sequence 22 (genes listed for only part of it)
1. Tetrahydrofolate => 5,10-Methylenetetrahydrofolate. 5,10-Methylenetetrahydrofolate + Glycine + H2O <=> Tetrahydrofolate + L-Serine (R00945, EC 2.1.2.1). Catalysed by glycine hydroxymethyltransferase: glyA1 (KUIN1_42700), glyA2 (KUIN1_47170).
2. 5,10-Methylenetetrahydrofolate <=> 5,10-Methenyltetrahydrofolate. 5,10-Methylenetetrahydrofolate + NADP+ <=> 5,10-Methenyltetrahydrofolate + NADPH (R01220, EC 1.5.1.5). Catalysed by methylenetetrahydrofolate dehydrogenase (NADP+) / methenyltetrahydrofolate cyclohydrolase: folD1 (KUIN1_17290), folD2 (KUIN1_22210).
3. 5,10-Methenyltetrahydrofolate <=> 10-Formyltetrahydrofolate. 5,10-Methenyltetrahydrofolate + H2O <=> 10-Formyltetrahydrofolate + H+ (R01655, EC 3.5.4.9). Catalysed by methylenetetrahydrofolate dehydrogenase (NADP+) / methenyltetrahydrofolate cyclohydrolase: folD1, folD2.
4. 10-Formyltetrahydrofolate => Tetrahydrofolate. Reaction R00943. No gene is listed for this step.

## Further reactions
  1,4-Dihydroxy-2-naphthoyl-CoA => 1,4-Dihydroxy-2-naphthoate. 1,4-Dihydroxy-2-naphthoyl-CoA + H2O <=> 1,4-Dihydroxy-2-naphthoate + CoA (R07262, EC 3.1.2.28). Catalysed by 1,4-dihydroxy-2-naphthoyl-CoA hydrolase: KUIN1_20100.
  Demethylmenaquinol => Menaquinol. Demethylmenaquinol + S-Adenosyl-L-methionine <=> Menaquinol + S-Adenosyl-L-homocysteine (R09736, EC 2.1.1.163). Catalysed by demethylmenaquinone methyltransferase / 2-methoxy-6-polyprenyl-1,4-benzoquinol methylase: ubiE.
  Coproporphyrin III => Fe-coproporphyrin III. Fe-coproporphyrin III + 2 H+ <=> Coproporphyrin III + Fe2+ (R11329, EC 4.99.1.9). Catalysed by protoporphyrin/coproporphyrin ferrochelatase: hemH.
  D-Glucose 1-phosphate => UDP-glucose. UTP + D-Glucose 1-phosphate <=> Diphosphate + UDP-glucose (R00289, EC 2.7.7.9). Catalysed by UTP--glucose-1-phosphate uridylyltransferase: KUIN1_28980.
  UDP-glucose => UDP-glucuronate. UDP-glucose + H2O + 2 NAD+ <=> UDP-glucuronate + 2 NADH + 2 H+ (R00286, EC 1.1.1.22). Catalysed by UDPglucose 6-dehydrogenase: KUIN1_26690, KUIN1_51750.
  L-Gulonate => L-Gulono-1,4-lactone. L-Gulono-1,4-lactone + H2O <=> L-Gulonate (R02933, EC 3.1.1.17). Catalysed by gluconolactonase: KUIN1_07780, KUIN1_22330.
  3-Aminopropanal => beta-Alanine. 3-Aminopropanal + NAD+ + H2O <=> beta-Alanine + NADH + H+ (R00904, EC 1.2.1.3). Catalysed by aldehyde dehydrogenase (NAD+): KUIN1_33640, KUIN1_34890.
  8-Amino-7-(carboxyamino)nonanoate => Dethiobiotin. 8-Amino-7-(carboxyamino)nonanoate + ATP <=> Dethiobiotin + ADP + Orthophosphate (R12934, EC 6.3.3.3). Catalysed by dethiobiotin synthetase: bioD.
  Chorismate => 4-Amino-4-deoxychorismate. Chorismate + L-Glutamine <=> 4-Amino-4-deoxychorismate + L-Glutamate (R01716, EC 2.6.1.85). Catalysed by para-aminobenzoate synthetase component I: KUIN1_20680.
  4-Amino-4-deoxychorismate => 4-Aminobenzoate. 4-Amino-4-deoxychorismate <=> 4-Aminobenzoate + Pyruvate (R05553, EC 4.1.3.38). Catalysed by 4-amino-4-deoxychorismate lyase: KUIN1_16330.
  Phylloquinone => Phylloquinol. Phylloquinone + NADH + H+ <=> Phylloquinol + NAD+ (R03816, EC 1.6.5.2). Catalysed by NAD(P)H dehydrogenase (quinone): KUIN1_01150, KUIN1_36260, KUIN1_37630; NAD(P)H dehydrogenase (quinone): KUIN1_36670; NAD(P)H dehydrogenase (quinone): KUIN1_23060.
  Heme => Heme O. Heme + H2O + trans,trans-Farnesyl diphosphate <=> Heme O + Diphosphate (R07411, EC 2.5.1.141). Catalysed by heme o synthase: cyoE (KUIN1_11920).
  GTP => 7,8-Dihydroneopterin 3'-triphosphate. GTP + H2O <=> 7,8-Dihydroneopterin 3'-triphosphate + Formate (R00424, EC 3.5.4.16). Catalysed by GTP cyclohydrolase IA: folE_1, folE_2; GTP cyclohydrolase IB: folE2.
  7,8-Dihydroneopterin 3'-triphosphate => 6-Pyruvoyltetrahydropterin. 7,8-Dihydroneopterin 3'-triphosphate <=> 6-Pyruvoyltetrahydropterin + Triphosphate (R04286, EC 4.2.3.12). Catalysed by 6-pyruvoyltetrahydropterin/6-carboxytetrahydropterin synthase: KUIN1_31710.
  4-Methyl-5-(2-phosphooxyethyl)thiazole + 4-Amino-5-hydroxymethyl-2-methylpyrimidine diphosphate => Thiamin monophosphate. 4-Amino-5-hydroxymethyl-2-methylpyrimidine diphosphate + 4-Methyl-5-(2-phosphooxyethyl)thiazole <=> Diphosphate + Thiamin monophosphate (R03223, EC 2.5.1.3). Catalysed by thiamine-phosphate pyrophosphorylase: thiE.
  Menaquinone => Menaquinol. Menaquinone + H+ + NADH <=> Menaquinol + NAD+ (R02964, EC 1.6.5.2). Catalysed by NAD(P)H dehydrogenase (quinone): KUIN1_01150, KUIN1_36260, KUIN1_37630; NAD(P)H dehydrogenase (quinone): KUIN1_36670; NAD(P)H dehydrogenase (quinone): KUIN1_23060.
  NAD+ => NADP+. ATP + NAD+ <=> ADP + NADP+ (R00104, EC 2.7.1.23). Catalysed by NAD+ kinase: nadK (KUIN1_16680).
  Dihydrofolate <=> Folate. Dihydrofolate + NAD+ <=> Folate + NADH + H+ (R02235, EC 1.5.1.3). Catalysed by dihydrofolate reductase: KUIN1_47440.
  Folate => Tetrahydrofolate. Tetrahydrofolate + 2 NAD+ <=> Folate + 2 NADH + 2 H+ (R00937, EC 1.5.1.3). Catalysed by dihydrofolate reductase: KUIN1_47440.
  Tetrahydrofolate <=> THF-L-glutamate. ATP + Tetrahydrofolate + L-Glutamate <=> ADP + Orthophosphate + THF-L-glutamate (R00942, EC 6.3.2.17). Catalysed by dihydrofolate synthase / folylpolyglutamate synthase: KUIN1_16480.
  Folate => Tetrahydrofolate. Tetrahydrofolate + 2 NADP+ <=> Folate + 2 NADPH + 2 H+ (R00940, EC 1.5.1.3). Catalysed by dihydrofolate reductase: KUIN1_47440.
  Dihydrofolate <=> Folate. Dihydrofolate + NADP+ <=> Folate + NADPH + H+ (R02236, EC 1.5.1.3). Catalysed by dihydrofolate reductase: KUIN1_47440.
  UDP-glucuronate <=> UDP-D-galacturonate (R01385, EC 5.1.3.6). Catalysed by UDP-glucuronate 4-epimerase: KUIN1_51760.
  4-Amino-5-hydroxymethyl-2-methylpyrimidine => 4-Amino-2-methyl-5-(phosphooxymethyl)pyrimidine. ATP + 4-Amino-5-hydroxymethyl-2-methylpyrimidine <=> ADP + 4-Amino-2-methyl-5-(phosphooxymethyl)pyrimidine (R03471, EC 2.7.1.49). Catalysed by hydroxymethylpyrimidine/phosphomethylpyrimidine kinase: KUIN1_43390.
  Enzyme N6-(dihydrolipoyl)lysine <=> Enzyme N6-(lipoyl)lysine. Enzyme N6-(dihydrolipoyl)lysine + NAD+ <=> Enzyme N6-(lipoyl)lysine + NADH + H+ (R07618, EC 1.8.1.4). Catalysed by dihydrolipoyl dehydrogenase: KUIN1_19950.
  Pyridoxal <=> Pyridoxal phosphate. ATP + Pyridoxal <=> ADP + Pyridoxal phosphate (R00174, EC 2.7.1.35). Catalysed by pyridoxine kinase: pdxY (KUIN1_51370).
  L-Methionine => S-Adenosyl-L-methionine. Orthophosphate + Diphosphate + S-Adenosyl-L-methionine <=> ATP + L-Methionine + H2O (R00177, EC 2.5.1.6). Catalysed by S-adenosylmethionine synthetase: metK (KUIN1_48010).
  Nicotinamide => Nicotinate. Nicotinamide + H2O <=> Nicotinate + Ammonia (R01268, EC 3.5.1.19). Catalysed by nicotinamidase/pyrazinamidase: KUIN1_30750.
  Nicotinate => Nicotinate D-ribonucleotide. Nicotinate D-ribonucleotide + Diphosphate + ADP + Orthophosphate <=> Nicotinate + 5-Phospho-alpha-D-ribose 1-diphosphate + ATP + H2O + H+ (R01724, EC 6.3.4.21). Catalysed by nicotinate phosphoribosyltransferase: pncB (KUIN1_06050).
  Cob(I)alamin => Cobamide coenzyme. ATP + Cob(I)alamin <=> Triphosphate + Cobamide coenzyme (R01492, EC 2.5.1.17). Catalysed by cob(I)alamin adenosyltransferase: KUIN1_40710; cob(I)alamin adenosyltransferase: KUIN1_36450.
  Pyridoxine <=> Pyridoxine phosphate. ATP + Pyridoxine <=> ADP + Pyridoxine phosphate (R01909, EC 2.7.1.35). Catalysed by pyridoxine kinase: pdxY.
  3-(4-Hydroxyphenyl)pyruvate => Homogentisate. 3-(4-Hydroxyphenyl)pyruvate + Oxygen <=> Homogentisate + CO2 (R02521, EC 1.13.11.27). Catalysed by 4-hydroxyphenylpyruvate dioxygenase: KUIN1_32900.
  L-Cysteine => [Enzyme]-S-sulfanylcysteine. [Enzyme]-cysteine + L-Cysteine <=> [Enzyme]-S-sulfanylcysteine + L-Alanine (R07460, EC 2.8.1.7). Catalysed by cysteine desulfurase: KUIN1_01270, iscS (KUIN1_12940), KUIN1_31750.
  Reduced FMN => Dimethylbenzimidazole. Reduced FMN + Oxygen <=> Dimethylbenzimidazole + D-Erythrose 4-phosphate + H2O (R09083, EC 1.13.11.79). Catalysed by 5,6-dimethylbenzimidazole synthase: KUIN1_36430.
  7,8-Dihydrobiopterin => Tetrahydrobiopterin. Tetrahydrobiopterin + NADP+ <=> 7,8-Dihydrobiopterin + NADPH + H+ (R11765, EC 1.5.1.3). Catalysed by dihydrofolate reductase: KUIN1_47440.
  THF-polyglutamate <=> THF-polyglutamate. ATP + THF-polyglutamate(n) + L-Glutamate <=> ADP + Orthophosphate + THF-polyglutamate(n+1) (R04241, EC 6.3.2.17). Catalysed by dihydrofolate synthase / folylpolyglutamate synthase: KUIN1_16480.

Name of this pathway: Biosynthesis of cofactors - Pseudomonas sp. KUIN-1
KEGG pathway psku01240

## Modules complete in this genome
  Riboflavin biosynthesis, plants and bacteria, GTP => riboflavin/FMN/FAD (M00125)
  Tetrahydrofolate biosynthesis, GTP => THF (M00126)
  Adenine ribonucleotide biosynthesis, IMP => ADP,ATP (M00049)
  Pyrimidine ribonucleotide biosynthesis, UMP => UDP/UTP,CDP/CTP (M00052)
  NAD biosynthesis, aspartate => quinolinate => NAD (M00115)
  Ubiquinone biosynthesis, prokaryotes, chorismate (+ polyprenyl-PP) => ubiquinol (M00117)
  Glutathione biosynthesis, glutamate => glutathione (M00118)
  Coenzyme A biosynthesis, pantothenate => CoA (M00120)
  Heme biosynthesis, plants and bacteria, glutamate => heme (M00121)
  Cobalamin biosynthesis, cobyrinate a,c-diamide => cobalamin (M00122)
  Biotin biosynthesis, pimeloyl-ACP/CoA => biotin (M00123)
  Pyridoxal phosphate biosynthesis, erythrose-4P => pyridoxal-P (M00124)
  Pimeloyl-ACP biosynthesis, BioC-BioH pathway, malonyl-ACP => pimeloyl-ACP (M00572)
  Siroheme biosynthesis, glutamyl-tRNA => siroheme (M00846)
  Lipoic acid biosynthesis, plants and bacteria, octanoyl-ACP => dihydrolipoyl-E2/H (M00881)
  Molybdenum cofactor biosynthesis, GTP => molybdenum cofactor (M00880)
